Galactose metabolism in Leptospirillum ferrooxidans (strain C2-3)
Subsystem of Path2Models BMID000000140604, a genome-scale metabolic model of Leptospirillum ferrooxidans (strain C2-3). It holds 7 reactions and 7 genes.
The model assigns no subsystems; reactions are grouped by the KEGG pathway of their KEGG reaction, so a group may be only a fragment of its pathway. Arrows are two-way because the pipeline did not curate directions.

1. alpha-D-Glucose 1-phosphate 1,6-phosphomutase, EC 5.4.2.10, 5.4.2.2, 5.4.2.5, 5.4.2.6, 5.4.2.8
   alpha-D-glucose 6-phosphate(2-) <-> alpha-D-glucose 1-phosphate(2-)  (intracellular)
   Genes: LFE_1649 or LFE_1817
   KEGG R00959

2. UTP:alpha-D-glucose-1-phosphate uridylyltransferase, EC 2.7.7.9
   H(+) + diphosphate(3-) + UDP-D-glucose(2-) <-> H(+) + UTP (3-) + alpha-D-glucose 1-phosphate(2-)  (intracellular)
   Genes: LFE_0193
   KEGG R00289

3. UDP-glucose:alpha-D-galactose-1-phosphate uridylyltransferase, EC 2.7.7.12
   alpha-D-galactose 1-phosphate(2-) + UDP-D-glucose(2-) <-> alpha-D-glucose 1-phosphate(2-) + UDP-alpha-D-galactose  (intracellular)
   Genes: LFE_2206
   KEGG R00955

4. UDP-glucose 4-epimerase, EC 5.1.3.2
   UDP-D-glucose(2-) <-> UDP-alpha-D-galactose  (intracellular)
   Genes: LFE_0945 or LFE_2227
   KEGG R00291

5. UTP:alpha-D-galactose-1-phosphate uridylyltransferase, EC 2.7.7.10
   H(+) + diphosphate(3-) + UDP-alpha-D-galactose <-> H(+) + UTP (3-) + alpha-D-galactose 1-phosphate(2-)  (intracellular)
   Genes: LFE_2206
   KEGG R00502

6. ATP:alpha-D-glucose 6-phosphotransferase, EC 2.7.1.1, 2.7.1.2
   H(+) + alpha-D-glucose 6-phosphate(2-) + ADP <-> ATP + alpha-D-glucose  (intracellular)
   Genes: LFE_0834
   KEGG R01786

7. alpha-D-Glucose 6-phosphate phosphohydrolase, EC 3.1.3.9
   H2O + alpha-D-glucose 6-phosphate(2-) <-> phosphate + alpha-D-glucose  (intracellular)
   Genes: LFE_0834
   KEGG R01788

Genes: LFE_1649, LFE_1817, LFE_0834, LFE_0193, LFE_0945, LFE_2227, LFE_2206